Sulfur metabolism in Staphylococcus aureus (strain MSSA476)
Subsystem of Path2Models BMID000000141228, a genome-scale metabolic model of Staphylococcus aureus (strain MSSA476). It holds 6 reactions and 7 genes.
The model assigns no subsystems; reactions are grouped by the KEGG pathway of their KEGG reaction, so a group may be only a fragment of its pathway. Arrows are two-way because the pipeline did not curate directions.

- acetate + L-cysteine zwitterion ⇌ O-acetyl-L-serine zwitterion + hydrogen sulfide in the intracellular. O3-acetyl-L-serine:hydrogen-sulfide 2-amino-2-carboxyethyltransferase (EC 2.5.1.47, 2.5.1.49, 2.5.1.65, 4.2.99.8), encoded by SAS0090 or SAS0417 or SAS0470.
- CoA + O-acetyl-L-serine zwitterion ⇌ acetyl-CoA(4-) + L-serine in the intracellular. acetyl-CoA:L-serine O-acetyltransferase (EC 2.3.1.30), encoded by SAS0486.
- O-succinyl-L-homoserinate(1-) + hydrogen sulfide ⇌ homocysteine zwitterion + succinate(2-) in the intracellular. O4-succinyl-L-homoserine:hydrogen sulfide S-(3-amino-3-carboxypropyl)transferase (EC 2.5.1.-, 2.5.1.48, 4.2.99.9), encoded by SAS0335 or SAS0418.
- 3 H2O + 3 NADP(+) + hydrogen sulfide ⇌ 3 H(+) + 3 NADPH + HSO(3)(-) in the intracellular. hydrogen-sulfide:NADP+ oxidoreductase (EC 1.8.1.2, 1.8.2.2), encoded by SAS2506.
- 8 H(+) + 3 reduced ferredoxin + HSO(3)(-) ⇌ 3 oxidized ferredoxin + 3 H2O + hydrogen sulfide in the intracellular. Hydrogen-sulfide:ferredoxin oxidoreductase (EC 1.8.7.1), encoded by SAS2506.
- 3 H2O + hydrogen sulfide + an oxidized electron acceptor ⇌ 6 H(+) + AH2 + HSO(3)(-) in the intracellular. hydrogen-sulfide:acceptor oxidoreductase (EC 1.8.99.1), encoded by SAS2506.

Genes: SAS0335, SAS0418, SAS0090, SAS0417, SAS0470, SAS0486, SAS2506